BiGGr 562_11345: Membrane Lipid Metabolism
Organism: Escherichia coli (genome 562.11345)
29 reactions and 9 genes.
The model file names no subsystems; reactions are grouped by the subsystem or pathway that their identifiers have in BiGG, VMH, KEGG or MetaCyc, so a group may be only a fragment of its pathway.

1. 3-cis-2-trans-enoyl-CoA isomerase (CTECOAI8), EC 5.3.3.8
   oleoyl-CoA(4-) <-> trans-2-octadecenoyl-CoA(4-)  (cytosol)
   Genes: ECHADIGB_00877

2. 3-hydroxyacyl-CoA dehydratase (3-hydroxyoctadecanoyl-CoA) (ECOAH8), EC 4.2.1.134, 4.2.1.17
   (3S)-3-hydroxyoctadecanoyl-CoA(4-) <-> H2O + trans-2-octadecenoyl-CoA(4-)  (cytosol)
   Genes: ECHADIGB_02480 or ECHADIGB_00877

3. 3-cis-2-trans-enoyl-CoA isomerase (CTECOAI6), EC 5.3.3.8
   (9Z)-myristoleoyl-CoA(4-) <-> trans-tetradec-2-enoyl-CoA(4-)  (cytosol)
   Genes: ECHADIGB_00877

4. 3-hydroxyacyl-CoA dehydratase (3-hydroxytetradecanoyl-CoA) (ECOAH6), EC 4.2.1.17, 4.2.1.74
   (S)-3-hydroxytetradecanoyl-CoA(4-) <-> H2O + trans-tetradec-2-enoyl-CoA(4-)  (cytosol)
   Genes: ECHADIGB_02480 or ECHADIGB_00877

5. 3-cis-2-trans-enoyl-CoA isomerase (CTECOAI7), EC 5.3.3.8
   palmitoleoyl-CoA(4-) <-> (E)-hexadec-2-enoyl-CoA(4-)  (cytosol)
   Genes: ECHADIGB_00877

6. 3-hydroxyacyl-CoA dehydratase (3-hydroxyhexadecanoyl-CoA) (ECOAH7), EC 4.2.1.17, 4.2.1.74
   (S)-3-hydroxypalmitoyl-CoA(4-) <-> H2O + (E)-hexadec-2-enoyl-CoA(4-)  (cytosol)
   Genes: ECHADIGB_02480 or ECHADIGB_00877

7. 3-hydroxyacyl-CoA dehydratase (3-hydroxydecanoyl-CoA) (ECOAH4), EC 4.2.1.17, 4.2.1.74
   (S)-3-hydroxydecanoyl-CoA(4-) <-> trans-dec-2-enoyl-CoA(4-) + H2O  (cytosol)
   Genes: ECHADIGB_02480 or ECHADIGB_00877

8. acetyl-CoA carboxylase (ACCOAC), EC 6.4.1.2
   acetyl-CoA(4-) + ATP(4-) + hydrogencarbonate -> ADP(3-) + hydron + malonyl-CoA(5-) + phosphate  (cytosol)
   Genes: ECHADIGB_02504 and ECHADIGB_01551 and ECHADIGB_01550 and ECHADIGB_00125

9. 3-hydroxyacyl-CoA dehydrogenase (3-oxotetradecanoyl-CoA) (HACD6i), EC 1.1.1.211, 1.1.1.35
   3-oxotetradecanoyl-CoA(4-) + hydron + NADH(2-) <-> (S)-3-hydroxytetradecanoyl-CoA(4-) + NAD(1-)  (cytosol)
   Genes: ECHADIGB_00877 or ECHADIGB_02480

10. 3-hydroxyacyl-CoA dehydrogenase (3-oxodecanoyl-CoA) (HACD4), EC 1.1.1.211, 1.1.1.35
   3-oxodecanoyl-CoA(4-) + hydron + NADH(2-) <-> (S)-3-hydroxydecanoyl-CoA(4-) + NAD(1-)  (cytosol)
   Genes: ECHADIGB_00877 or ECHADIGB_02480

11. 3-hydroxyacyl-CoA dehydrogenase (3-oxododecanoyl-CoA) (HACD5), EC 1.1.1.211, 1.1.1.35
   3-oxolauroyl-CoA(4-) + hydron + NADH(2-) <-> (S)-3-hydroxylauroyl-CoA(4-) + NAD(1-)  (cytosol)
   Genes: ECHADIGB_00877 or ECHADIGB_02480

12. 3-hydroxyacyl-CoA dehydratase (3-hydroxydodecanoyl-CoA) (ECOAH5), EC 4.2.1.17, 4.2.1.74
   (S)-3-hydroxylauroyl-CoA(4-) <-> trans-dodec-2-enoyl-CoA(4-) + H2O  (cytosol)
   Genes: ECHADIGB_02480 or ECHADIGB_00877

13. 3-hydroxyacyl-CoA dehydrogenase (3-oxohexadecanoyl-CoA) (HACD7), EC 1.1.1.211, 1.1.1.35
   3-oxopalmitoyl-CoA(4-) + hydron + NADH(2-) <-> (S)-3-hydroxypalmitoyl-CoA(4-) + NAD(1-)  (cytosol)
   Genes: ECHADIGB_02480 or ECHADIGB_00877

14. 3-hydroxyacyl-CoA dehydrogenase (acetoacetyl-CoA) (HACD1i), EC 1.1.1.35
   acetoacetyl-CoA(4-) + hydron + NADH(2-) <-> (S)-3-hydroxybutanoyl-CoA(4-) + NAD(1-)  (cytosol)
   Genes: ECHADIGB_00877 or ECHADIGB_02480

15. 3-hydroxyacyl-CoA dehydratase (3-hydroxybutanoyl-CoA) (ECOAH1), EC 4.2.1.150, 4.2.1.17, 4.2.1.55
   (S)-3-hydroxybutanoyl-CoA(4-) <-> crotonoyl-CoA(4-) + H2O  (cytosol)
   Genes: ECHADIGB_02480 or ECHADIGB_00877

16. 3-hydroxyacyl-CoA dehydrogenase (3-oxohexanoyl-CoA) (HACD2i), EC 1.1.1.211, 1.1.1.35
   3-oxohexanoyl-CoA(4-) + hydron + NADH(2-) <-> (S)-3-hydroxyhexanoyl-CoA(4-) + NAD(1-)  (cytosol)
   Genes: ECHADIGB_00877 or ECHADIGB_02480

17. 3-hydroxyacyl-CoA dehydratase (3-hydroxyhexanoyl-CoA) (ECOAH2), EC 4.2.1.17, 4.2.1.74
   (S)-3-hydroxyhexanoyl-CoA(4-) <-> H2O + trans-hex-2-enoyl-CoA(4-)  (cytosol)
   Genes: ECHADIGB_02480 or ECHADIGB_00877

18. 3-hydroxyacyl-CoA dehydrogenase (3-oxooctanoyl-CoA) (HACD3), EC 1.1.1.211, 1.1.1.35
   3-oxooctanoyl-CoA(4-) + hydron + NADH(2-) <-> (S)-3-hydroxyoctanoyl-CoA(4-) + NAD(1-)  (cytosol)
   Genes: ECHADIGB_00877 or ECHADIGB_02480

19. 3-hydroxyacyl-CoA dehydratase (3-hydroxyoctanoyl-CoA) (ECOAH3), EC 4.2.1.17, 4.2.1.74
   (S)-3-hydroxyoctanoyl-CoA(4-) <-> H2O + trans-oct-2-enoyl-CoA(4-)  (cytosol)
   Genes: ECHADIGB_02480 or ECHADIGB_00877

20. 3-hydroxyacyl-CoA dehydrogenase (3-oxooctadecanoyl-CoA), peroxisomal (HACD8), EC 1.1.1.35
   3-oxooctadecanoyl-CoA(4-) + hydron + NADH(2-) <-> (3S)-3-hydroxyoctadecanoyl-CoA(4-) + NAD(1-)  (cytosol)
   Genes: ECHADIGB_00877 or ECHADIGB_02480

21. acetyl-CoA C-acyltransferase (tetradecanoyl-CoA) (r) (ACACT12)
   acetyl-CoA(4-) + myristoyl-CoA(4-) <-> 3-oxopalmitoyl-CoA(4-) + coenzyme A(4-)  (cytosol)
   Genes: ECHADIGB_02479 or ECHADIGB_00878

22. acetyl-CoA C-acyltransferase (butanoyl-CoA) (r) (ACACT2r), EC 2.3.1.16, 2.3.1.9
   acetyl-CoA(4-) + butyryl-CoA(4-) <-> 3-oxohexanoyl-CoA(4-) + coenzyme A(4-)  (cytosol)
   Genes: ECHADIGB_02479 or ECHADIGB_00878

23. acetyl-CoA C-acyltransferase (hexanoyl-CoA) (r) (ACACT3r), EC 2.3.1.9
   acetyl-CoA(4-) + hexanoyl-CoA(4-) <-> 3-oxooctanoyl-CoA(4-) + coenzyme A(4-)  (cytosol)
   Genes: ECHADIGB_02479 or ECHADIGB_00878

24. acetyl-CoA C-acyltransferase (octanoyl-CoA) (r) (ACACT4r), EC 2.3.1.16, 2.3.1.9
   acetyl-CoA(4-) + octanoyl-CoA(4-) <-> 3-oxodecanoyl-CoA(4-) + coenzyme A(4-)  (cytosol)
   Genes: ECHADIGB_02479 or ECHADIGB_00878

25. acetyl-CoA C-acyltransferase (decanoyl-CoA) (r) (ACACT5r), EC 2.3.1.9
   acetyl-CoA(4-) + decanoyl-CoA(4-) <-> 3-oxolauroyl-CoA(4-) + coenzyme A(4-)  (cytosol)
   Genes: ECHADIGB_00878 or ECHADIGB_02479

26. acetyl-CoA C-acyltransferase (dodecanoyl-CoA) (r) (ACACT9)
   acetyl-CoA(4-) + lauroyl-CoA(4-) <-> 3-oxotetradecanoyl-CoA(4-) + coenzyme A(4-)  (cytosol)
   Genes: ECHADIGB_02479 or ECHADIGB_00878

27. acetyl-CoA C-acetyltransferase (ACACT1r), EC 2.3.1.9
   2 acetyl-CoA(4-) <-> acetoacetyl-CoA(4-) + coenzyme A(4-)  (cytosol)
   Genes: ECHADIGB_02479 or ECHADIGB_00878

28. acetyl-CoA acyltransferase (hexadecanoyl-CoA), (r) (ACACT8r)
   3-oxooctadecanoyl-CoA(4-) + coenzyme A(4-) <-> acetyl-CoA(4-) + palmitoyl-CoA(4-)  (cytosol)
   Genes: ECHADIGB_02479 or ECHADIGB_00878

29. acetyl-CoA:oxalate CoA-transferase (ACOXT)
   acetyl-CoA(4-) + oxalate(2-) <-> acetate + oxalyl-CoA(5-)  (cytosol)
   Genes: ECHADIGB_02453